EMBL GEMs Conexibacter woesei Iso977N: Cell Envelope Biosynthesis
Organism: Conexibacter woesei Iso977N
111 reactions and 52 genes.
The model file names no subsystems; reactions are grouped by the subsystem or pathway that their identifiers have in BiGG, VMH, KEGG or MetaCyc, so a group may be only a fragment of its pathway.

1. 3-oxoacyl-[acyl-carrier-protein] reductase (n-C4:0) (3OAR40), EC 1.1.1.100
   Acetoacetyl-ACP + H+ + NADPH ⇌ (3R)-3-Hydroxyacyl-[acyl-carrier protein] + NADP+  (cytosol)
   Genes: WP_027006321.1 or WP_027007709.1 or WP_035129730.1 or WP_051222948.1

2. 3-hydroxyacyl-[acyl-carrier-protein] dehydratase (n-C4:0) (3HAD40), EC 4.2.1.58
   (3R)-3-Hydroxyacyl-[acyl-carrier protein] → But-2-enoyl-[acyl-carrier protein] + H2O  (cytosol)

3. Enoyl-[acyl-carrier-protein] reductase (NADH) (n-C4:0) (EAR40x), EC 2.3.1.-
   But-2-enoyl-[acyl-carrier protein] + H+ + NADH → Butyryl-ACP (n-C4:0ACP) + NAD+  (cytosol)

4. 3-oxoacyl-[acyl-carrier-protein] synthase (n-C6:0) (3OAS60), EC 2.3.1.86
   Butyryl-ACP (n-C4:0ACP) + H+ + Malonyl-[acyl-carrier protein] → 3-Oxohexanoyl-[acyl-carrier protein] + Acyl carrier protein + CO2  (cytosol)
   Genes: WP_027007707.1 or WP_051223864.1

5. 3-oxoacyl-[acyl-carrier-protein] reductase (n-C6:0) (3OAR60), EC 2.3.1.86
   3-Oxohexanoyl-[acyl-carrier protein] + H+ + NADPH ⇌ (R)-3-Hydroxyhexanoyl-[acyl-carrier protein] + NADP+  (cytosol)
   Genes: WP_027006321.1 or WP_027007709.1 or WP_035129730.1 or WP_051222948.1

6. 3-hydroxyacyl-[acyl-carrier-protein] dehydratase (n-C6:0) (3HAD60), EC 4.2.1.59
   (R)-3-Hydroxyhexanoyl-[acyl-carrier protein] → H2O + Trans-Hex-2-enoyl-[acyl-carrier protein]  (cytosol)

7. Enoyl-[acyl-carrier-protein] reductase (NADH) (n-C6:0) (EAR60x), EC 2.3.1.-
   H+ + NADH + Trans-Hex-2-enoyl-[acyl-carrier protein] → Hexanoyl-ACP (n-C6:0ACP) + NAD+  (cytosol)

8. 3-oxoacyl-[acyl-carrier-protein] synthase (n-C8:0) (3OAS80), EC 2.3.1.86
   H+ + Hexanoyl-ACP (n-C6:0ACP) + Malonyl-[acyl-carrier protein] → 3-Oxooctanoyl-[acyl-carrier protein] + Acyl carrier protein + CO2  (cytosol)
   Genes: WP_027007707.1 or WP_051223864.1

9. 3-oxoacyl-[acyl-carrier-protein] reductase (n-C8:0) (3OAR80), EC 2.3.1.86
   3-Oxooctanoyl-[acyl-carrier protein] + H+ + NADPH ⇌ (R)-3-Hydroxyoctanoyl-[acyl-carrier protein] + NADP+  (cytosol)
   Genes: WP_027006321.1 or WP_027007709.1 or WP_035129730.1 or WP_051222948.1

10. Acyl-[acyl-carrier-protein] synthetase (n-C14:0) (AACPS1), EC 6.2.1.20
   Acyl carrier protein + ATP + Tetradecanoate (n-C14:0) → AMP + Myristoyl-ACP (n-C14:0ACP) + Diphosphate  (cytosol)
   Genes: WP_051223069.1

11. 3-oxoacyl-[acyl-carrier-protein] synthase (n-C16:0) (3OAS160), EC 2.3.1.86
   H+ + Malonyl-[acyl-carrier protein] + Myristoyl-ACP (n-C14:0ACP) → 3-Oxohexadecanoyl-[acyl-carrier protein] + Acyl carrier protein + CO2  (cytosol)
   Genes: WP_027007707.1 or WP_051223864.1

12. 3-oxoacyl-[acyl-carrier-protein] reductase (n-C16:0) (3OAR160), EC 2.3.1.86
   3-Oxohexadecanoyl-[acyl-carrier protein] + H+ + NADPH ⇌ R-3-hydroxypalmitoyl-[acyl-carrier protein] + NADP+  (cytosol)
   Genes: WP_027006321.1 or WP_027007709.1 or WP_035129730.1 or WP_051222948.1

13. 3-hydroxyacyl-[acyl-carrier-protein] dehydratase (n-C16:0) (3HAD160), EC 4.2.1.59
   R-3-hydroxypalmitoyl-[acyl-carrier protein] → H2O + Trans-Hexadec-2-enoyl-[acyl-carrier protein]  (cytosol)

14. Enoyl-[acyl-carrier-protein] reductase (NADPH) (n-C16:0) (EAR160y), EC 1.3.1.10
   H+ + NADPH + Trans-Hexadec-2-enoyl-[acyl-carrier protein] → NADP+ + Palmitoyl-ACP (n-C16:0ACP)  (cytosol)

15. 3-oxoacyl-[acyl-carrier-protein] synthase (n-C18:0) (3OAS180), EC 2.3.1.41
   H+ + Malonyl-[acyl-carrier protein] + Palmitoyl-ACP (n-C16:0ACP) → 3-Oxooctadecanoyl-[acyl-carrier protein] + Acyl carrier protein + CO2  (cytosol)
   Genes: WP_027007707.1 or WP_051223864.1

16. 3-oxoacyl-[acyl-carrier-protein] reductase (n-C18:0) (3OAR180), EC 1.1.1.100
   3-Oxooctadecanoyl-[acyl-carrier protein] + H+ + NADPH ⇌ (R)-3-Hydroxyoctadecanoyl-[acyl-carrier protein] + NADP+  (cytosol)
   Genes: WP_027006321.1 or WP_027007709.1 or WP_035129730.1 or WP_051222948.1

17. 3-hydroxyacyl-[acyl-carrier-protein] dehydratase (n-C18:0) (3HAD180), EC 4.2.1.61
   (R)-3-Hydroxyoctadecanoyl-[acyl-carrier protein] → H2O + Trans-octadec-2-enoyl-[acyl-carrier protein]  (cytosol)

18. Enoyl-[acyl-carrier-protein] reductase (NADPH) (n-C18:0) (EAR180y), EC 1.3.1.10
   H+ + NADPH + Trans-octadec-2-enoyl-[acyl-carrier protein] → NADP+ + Octadecanoyl-ACP (n-C18:0ACP)  (cytosol)

19. Acyl-[acyl-carrier-protein] synthetase  (n-C14:1) (AACPS2), EC 6.2.1.20
   Acyl carrier protein + ATP + Tetradecenoate (n-C14:1) → AMP + Diphosphate + Cis-tetradec-7-enoyl-[acyl-carrier protein] (n-C14:1)  (cytosol)
   Genes: WP_051223069.1

20. 3-oxoacyl-[acyl-carrier-protein] synthase (n-C16:1) (3OAS161), EC 2.3.1.41
   H+ + Malonyl-[acyl-carrier protein] + Cis-tetradec-7-enoyl-[acyl-carrier protein] (n-C14:1) → 3-oxo-cis-palm-9-eoyl-[acyl-carrier protein] + Acyl carrier protein + CO2  (cytosol)
   Genes: WP_027007707.1 or WP_051223864.1

21. 3-oxoacyl-[acyl-carrier-protein] reductase (n-C16:1) (3OAR161), EC 1.1.1.100
   3-oxo-cis-palm-9-eoyl-[acyl-carrier protein] + H+ + NADPH → (R)-3-hydroxy-cis-palm-9-eoyl-[acyl-carrier protein] + NADP+  (cytosol)
   Genes: WP_027006321.1 or WP_027007709.1 or WP_035129730.1 or WP_051222948.1

22. 3-hydroxyacyl-[acyl-carrier-protein] dehydratase (n-C16:1) (3HAD161), EC 4.2.1.61
   (R)-3-hydroxy-cis-palm-9-eoyl-[acyl-carrier protein] → H2O + Trans-3-cis-9-palmitoleoyl-[acyl-carrier protein]  (cytosol)

23. Enoyl-[acyl-carrier-protein] reductase (NADH) (n-C16:1) (EAR161x), EC 1.3.1.9
   H+ + NADH + Trans-3-cis-9-palmitoleoyl-[acyl-carrier protein] → Cis-hexadec-9-enoyl-[acyl-carrier protein] (n-C16:1) + NAD+  (cytosol)

24. 3-oxoacyl-[acyl-carrier-protein] synthase (n-C18:1) (3OAS181), EC 2.3.1.179
   H+ + Cis-hexadec-9-enoyl-[acyl-carrier protein] (n-C16:1) + Malonyl-[acyl-carrier protein] → 3-oxo-cis-vacc-11-enoyl-[acyl-carrier protein] + Acyl carrier protein + CO2  (cytosol)
   Genes: WP_027007707.1 or WP_051223864.1

25. 3-oxoacyl-[acyl-carrier-protein] reductase (n-C18:1) (3OAR181), EC 1.1.1.100
   3-oxo-cis-vacc-11-enoyl-[acyl-carrier protein] + H+ + NADPH → (R)-3-hydroxy-cis-vacc-11-enoyl-[acyl-carrier protein] + NADP+  (cytosol)
   Genes: WP_027006321.1 or WP_027007709.1 or WP_035129730.1 or WP_051222948.1

26. 3-hydroxyacyl-[acyl-carrier-protein] dehydratase (n-C18:1) (3HAD181), EC 4.2.1.61
   (R)-3-hydroxy-cis-vacc-11-enoyl-[acyl-carrier protein] → H2O + Trans-3-cis-11-vacceoyl-[acyl-carrier protein]  (cytosol)

27. Enoyl-[acyl-carrier-protein] reductase (NADH) (n-C18:1) (EAR181x), EC 1.3.1.9
   H+ + NADH + Trans-3-cis-11-vacceoyl-[acyl-carrier protein] → NAD+ + Cis-octadec-11-enoyl-[acyl-carrier protein] (n-C18:1)  (cytosol)

28. Acyl-[acyl-carrier-protein] synthetase  (n-C16:0) (AACPS3), EC 6.2.1.20
   Acyl carrier protein + ATP + Hexadecanoate (n-C16:0) → AMP + Palmitoyl-ACP (n-C16:0ACP) + Diphosphate  (cytosol)
   Genes: WP_051223069.1

29. Fatty-acyl-ACP hydrolase (FA160ACPHi), EC 3.1.2.14
   H2O + Palmitoyl-ACP (n-C16:0ACP) → Acyl carrier protein + H+ + Hexadecanoate (n-C16:0)  (cytosol)
   Genes: WP_027004908.1 and WP_035130139.1

30. Acyl-[acyl-carrier-protein] synthetase  (n-C16:1) (AACPS4)
   Acyl carrier protein + ATP + Hexadecenoate (n-C16:1) → AMP + Cis-hexadec-9-enoyl-[acyl-carrier protein] (n-C16:1) + Diphosphate  (cytosol)
   Genes: WP_051223069.1

31. Fatty-acyl-ACP hydrolase (FA161ACPHi), EC 3.1.2.14
   H2O + Cis-hexadec-9-enoyl-[acyl-carrier protein] (n-C16:1) → Acyl carrier protein + H+ + Hexadecenoate (n-C16:1)  (cytosol)
   Genes: WP_027004908.1 and WP_035130139.1

32. Acyl-[acyl-carrier-protein] synthetase  (n-C18:1) (AACPS5)
   Acyl carrier protein + ATP + Octadecenoate (n-C18:1) → AMP + Cis-octadec-11-enoyl-[acyl-carrier protein] (n-C18:1) + Diphosphate  (cytosol)
   Genes: WP_051223069.1

33. Acyl-[acyl-carrier-protein] synthetase  (n-C18:0) (AACPS6), EC 6.2.1.20
   Acyl carrier protein + ATP + Octadecanoate (n-C18:0) → AMP + Octadecanoyl-ACP (n-C18:0ACP) + Diphosphate  (cytosol)
   Genes: WP_051223069.1

34. Acyl-[acyl-carrier-protein] synthetase  (n-C12:0) (AACPS7), EC 6.2.1.
   Acyl carrier protein + ATP + Dodecanoate (n-C12:0) → AMP + Dodecanoyl-ACP (n-C12:0ACP) + Diphosphate  (cytosol)
   Genes: WP_051223069.1

35. 3-oxoacyl-[acyl-carrier-protein] synthase (n-C14:0) (3OAS140), EC 2.3.1.86
   Dodecanoyl-ACP (n-C12:0ACP) + H+ + Malonyl-[acyl-carrier protein] → 3-Oxotetradecanoyl-[acyl-carrier protein] + Acyl carrier protein + CO2  (cytosol)
   Genes: WP_027007707.1 or WP_051223864.1

36. 3-oxoacyl-[acyl-carrier-protein] reductase (n-C14:0) (3OAR140), EC 2.3.1.86
   3-Oxotetradecanoyl-[acyl-carrier protein] + H+ + NADPH ⇌ (R)-3-Hydroxytetradecanoyl-[acyl-carrier protein] + NADP+  (cytosol)
   Genes: WP_027006321.1 or WP_027007709.1 or WP_035129730.1 or WP_051222948.1

37. 3-hydroxyacyl-[acyl-carrier-protein] dehydratase (n-C14:0) (3HAD140), EC 4.2.1.59
   (R)-3-Hydroxytetradecanoyl-[acyl-carrier protein] → H2O + Trans-Tetradec-2-enoyl-[acyl-carrier protein]  (cytosol)

38. Enoyl-[acyl-carrier-protein] reductase (NADH) (n-C14:0) (EAR140x), EC 2.3.1.-
   H+ + NADH + Trans-Tetradec-2-enoyl-[acyl-carrier protein] → Myristoyl-ACP (n-C14:0ACP) + NAD+  (cytosol)

39. Fatty-acyl-ACP hydrolase (FA140ACPHi), EC 3.1.2.14
   H2O + Myristoyl-ACP (n-C14:0ACP) → Acyl carrier protein + H+ + Tetradecanoate (n-C14:0)  (cytosol)
   Genes: WP_027004908.1 and WP_035130139.1

40. Acyl-[acyl-carrier-protein] synthetase  (n-C10:0) (AACPS8), EC 6.2.1.20
   Acyl carrier protein + ATP + Decanoate (n-C10:0) → AMP + Decanoyl-ACP (n-C10:0ACP) + Diphosphate  (cytosol)
   Genes: WP_051223069.1

41. 3-oxoacyl-[acyl-carrier-protein] synthase (n-C12:0) (3OAS120), EC 2.3.1.86
   Decanoyl-ACP (n-C10:0ACP) + H+ + Malonyl-[acyl-carrier protein] → 3-Oxododecanoyl-[acyl-carrier protein] + Acyl carrier protein + CO2  (cytosol)
   Genes: WP_027007707.1 or WP_051223864.1

42. 3-oxoacyl-[acyl-carrier-protein] reductase (n-C12:0) (3OAR120), EC 2.3.1.86
   3-Oxododecanoyl-[acyl-carrier protein] + H+ + NADPH ⇌ (R)-3-Hydroxydodecanoyl-[acyl-carrier protein] + NADP+  (cytosol)
   Genes: WP_027006321.1 or WP_027007709.1 or WP_035129730.1 or WP_051222948.1

43. Acyl-[acyl-carrier-protein] synthetase  (n-C8:0) (AACPS9), EC 6.2.1.
   Acyl carrier protein + ATP + Octanoate (n-C8:0) → AMP + Octanoyl-ACP (n-C8:0ACP) + Diphosphate  (cytosol)
   Genes: WP_051223069.1

44. 3-oxoacyl-[acyl-carrier-protein] synthase (n-C10:0) (3OAS100), EC 2.3.1.86
   H+ + Malonyl-[acyl-carrier protein] + Octanoyl-ACP (n-C8:0ACP) → 3-Oxodecanoyl-[acyl-carrier protein] + Acyl carrier protein + CO2  (cytosol)
   Genes: WP_027007707.1 or WP_051223864.1

45. 3-oxoacyl-[acyl-carrier-protein] reductase (n-C10:0) (3OAR100), EC 2.3.1.86
   3-Oxodecanoyl-[acyl-carrier protein] + H+ + NADPH ⇌ (R)-3-Hydroxydecanoyl-[acyl-carrier protein] + NADP+  (cytosol)
   Genes: WP_027006321.1 or WP_027007709.1 or WP_035129730.1 or WP_051222948.1

46. 3-hydroxyacyl-[acyl-carrier-protein] dehydratase (n-C10:0) (3HAD100), EC 4.2.1.59
   (R)-3-Hydroxydecanoyl-[acyl-carrier protein] → H2O + Trans-Dec-2-enoyl-[acyl-carrier protein]  (cytosol)

47. Trans-2-decenoyl-ACP isomerase (T2DECAI)
   Trans-Dec-2-enoyl-[acyl-carrier protein] ⇌ Cis-dec-3-enoyl-[acyl-carrier protein] (n-C10:1)  (cytosol)

48. 3-oxoacyl-[acyl-carrier-protein] synthase (n-C12:1) (3OAS121), EC 2.3.1.41
   Cis-dec-3-enoyl-[acyl-carrier protein] (n-C10:1) + H+ + Malonyl-[acyl-carrier protein] → 3-oxo-cis-dodec-5-enoyl-[acyl-carrier protein] + Acyl carrier protein + CO2  (cytosol)
   Genes: WP_027007707.1 or WP_051223864.1

49. 3-oxoacyl-[acyl-carrier-protein] reductase (n-C12:1) (3OAR121), EC 1.1.1.100
   3-oxo-cis-dodec-5-enoyl-[acyl-carrier protein] + H+ + NADPH → (R)-3-hydroxy-cis-dodec-5-enoyl-[acyl-carrier protein] + NADP+  (cytosol)
   Genes: WP_027006321.1 or WP_027007709.1 or WP_035129730.1 or WP_051222948.1

50. 3-hydroxyacyl-[acyl-carrier-protein] dehydratase (n-C12:1) (3HAD121), EC 4.2.1.61
   (R)-3-hydroxy-cis-dodec-5-enoyl-[acyl-carrier protein] → H2O + Trans-3-cis-5-dodecenoyl-[acyl-carrier protein]  (cytosol)

51. Enoyl-[acyl-carrier-protein] reductase (NADPH) (n-C12:1) (EAR121y), EC 1.3.1.10
   H+ + NADPH + Trans-3-cis-5-dodecenoyl-[acyl-carrier protein] → Cis-dodec-5-enoyl-[acyl-carrier protein] (n-C12:1) + NADP+  (cytosol)

52. 3-oxoacyl-[acyl-carrier-protein] synthase (n-C14:1) (3OAS141), EC 2.3.1.41
   Cis-dodec-5-enoyl-[acyl-carrier protein] (n-C12:1) + H+ + Malonyl-[acyl-carrier protein] → 3-oxo-cis-myristol-7-eoyl-[acyl-carrier protein] + Acyl carrier protein + CO2  (cytosol)
   Genes: WP_027007707.1 or WP_051223864.1

53. 3-oxoacyl-[acyl-carrier-protein] reductase (n-C14:1) (3OAR141), EC 1.1.1.100
   3-oxo-cis-myristol-7-eoyl-[acyl-carrier protein] + H+ + NADPH → (R)-3-hydroxy-cis-myristol-7-eoyl-[acyl-carrier protein] + NADP+  (cytosol)
   Genes: WP_027006321.1 or WP_027007709.1 or WP_035129730.1 or WP_051222948.1

54. 3-hydroxyacyl-[acyl-carrier-protein] dehydratase (n-C14:1) (3HAD141), EC 4.2.1.61
   (R)-3-hydroxy-cis-myristol-7-eoyl-[acyl-carrier protein] → H2O + Trans-3-cis-7-myristoleoyl-[acyl-carrier protein]  (cytosol)

55. Enoyl-[acyl-carrier-protein] reductase (NADH) (n-C14:1) (EAR141x), EC 1.3.1.9
   H+ + NADH + Trans-3-cis-7-myristoleoyl-[acyl-carrier protein] → NAD+ + Cis-tetradec-7-enoyl-[acyl-carrier protein] (n-C14:1)  (cytosol)

56. Fatty-acyl-ACP hydrolase (FA141ACPHi), EC 3.1.2.14
   H2O + Cis-tetradec-7-enoyl-[acyl-carrier protein] (n-C14:1) → Acyl carrier protein + H+ + Tetradecenoate (n-C14:1)  (cytosol)
   Genes: WP_027004908.1 and WP_035130139.1

57. Fatty-acyl-ACP hydrolase (FA120ACPHi), EC 3.1.2.21
   Dodecanoyl-ACP (n-C12:0ACP) + H2O → Acyl carrier protein + Dodecanoate (n-C12:0) + H+  (cytosol)
   Genes: WP_027004908.1 and WP_035130139.1

58. D-alanine-D-alanine ligase (reversible) (ALAALAr), EC 6.3.2.4
   2 D-Alanine + ATP ⇌ ADP + D-Alanyl-D-alanine + H+ + Phosphate  (cytosol)
   Genes: WP_027004976.1 or WP_027004996.1

59. UDP-N-acetylmuramoyl-L-alanyl-D-glutamyl-meso-2,6-diaminopimeloyl-D-alanyl-D-alanine synthetase (UGMDDS), EC 6.3.2.10
   D-Alanyl-D-alanine + ATP + UDP-N-acetylmuramoyl-L-alanyl-D-gamma-glutamyl-meso-2,6-diaminopimelate → ADP + H+ + Phosphate + UDP-N-acetylmuramoyl-L-alanyl-D-glutamyl-meso-2,6-diaminopimeloyl-D-alanyl-D-alanine  (cytosol)
   Genes: WP_027007066.1

60. Phospho-N-acetylmuramoyl-pentapeptide-transferase (meso-2,6-diaminopimelate) (PAPPT3), EC 2.7.8.13
   Undecaprenyl phosphate + UDP-N-acetylmuramoyl-L-alanyl-D-glutamyl-meso-2,6-diaminopimeloyl-D-alanyl-D-alanine → Undecaprenyl-diphospho-N-acetylmuramoyl-L-alanyl-D-glutamyl-meso-2,6-diaminopimeloyl-D-alanyl-D-alanine + UMP  (cytosol)
   Genes: WP_027007067.1

61. UDP-N-acetylglucosamine-N-acetylmuramyl-(pentapeptide)pyrophosphoryl-undecaprenol N-acetylglucosamine transferase (UAGPT3), EC 2.4.1.227
   UDP-N-acetyl-D-glucosamine + Undecaprenyl-diphospho-N-acetylmuramoyl-L-alanyl-D-glutamyl-meso-2,6-diaminopimeloyl-D-alanyl-D-alanine → H+ + Undecaprenyl-diphospho-N-acetylmuramoyl-(N-acetylglucosamine)-L-ala-D-glu-meso-2,6-diaminopimeloyl-D-ala-D-ala + UDP  (cytosol)
   Genes: WP_027007069.1

62. Fatty-acid-CoA ligase (decanoate transport via vectoral Co-A coupling) (FACOAL100t2pp)
   ATP [cytosol] + CoA [cytosol] + Decanoate (n-C10:0) [periplasm] + H+ [periplasm] → AMP [cytosol] + Decanoyl-CoA (n-C10:0CoA) [cytosol] + H+ [cytosol] + Diphosphate [cytosol]
   Genes: WP_027005229.1 or WP_027007152.1 or WP_027008018.1 or WP_035130280.1

63. Fatty-acid-CoA thioesterase (decanoate) (FACOAE100), EC 3.1.2.2
   Decanoyl-CoA (n-C10:0CoA) + H2O → CoA + Decanoate (n-C10:0) + H+  (cytosol)

64. Fatty-acid-CoA ligase (dodecanoate transport via vectoral Co-A coupling) (FACOAL120t2pp)
   ATP [cytosol] + CoA [cytosol] + Dodecanoate (n-C12:0) [periplasm] + H+ [periplasm] → AMP [cytosol] + Dodecanoyl-CoA (n-C12:0CoA) [cytosol] + H+ [cytosol] + Diphosphate [cytosol]
   Genes: WP_027005229.1 or WP_027007152.1 or WP_027008018.1 or WP_035130280.1

65. Fatty-acid-CoA thioesterase (dodecanoate) (FACOAE120), EC 3.1.2.2
   Dodecanoyl-CoA (n-C12:0CoA) + H2O → CoA + Dodecanoate (n-C12:0) + H+  (cytosol)

66. Fatty-acid-CoA ligase (tetradecanoate transport via vectoral Co-A coupling) (FACOAL140t2pp)
   ATP [cytosol] + CoA [cytosol] + H+ [periplasm] + Tetradecanoate (n-C14:0) [periplasm] → AMP [cytosol] + H+ [cytosol] + Diphosphate [cytosol] + Tetradecanoyl-CoA (n-C14:0CoA) [cytosol]
   Genes: WP_027005229.1 or WP_027007152.1 or WP_027008018.1 or WP_035130280.1

67. Fatty-acid-CoA thioesterase (tetradecanoate) (FACOAE140), EC 3.1.2.2
   H2O + Tetradecanoyl-CoA (n-C14:0CoA) → CoA + H+ + Tetradecanoate (n-C14:0)  (cytosol)

68. Fatty-acid-CoA ligase (tetradecenoate transport via vectoral Co-A coupling) (FACOAL141t2pp)
   ATP [cytosol] + CoA [cytosol] + H+ [periplasm] + Tetradecenoate (n-C14:1) [periplasm] → AMP [cytosol] + H+ [cytosol] + Diphosphate [cytosol] + Tetradecenoyl-CoA (n-C14:1CoA) [cytosol]
   Genes: WP_027005229.1 or WP_027007152.1 or WP_027008018.1 or WP_035130280.1

69. Fatty-acid-CoA ligase (hexadecanoate transport via vectoral Co-A coupling) (FACOAL160t2pp)
   ATP [cytosol] + CoA [cytosol] + H+ [periplasm] + Hexadecanoate (n-C16:0) [periplasm] → AMP [cytosol] + H+ [cytosol] + Palmitoyl-CoA (n-C16:0CoA) [cytosol] + Diphosphate [cytosol]
   Genes: WP_027005229.1 or WP_027007152.1 or WP_027008018.1 or WP_035130280.1

70. Fatty-acid-CoA thioesterase (hexadecanoate) (FACOAE160), EC 3.1.2.22
   H2O + Palmitoyl-CoA (n-C16:0CoA) → CoA + H+ + Hexadecanoate (n-C16:0)  (cytosol)

71. Fatty-acid-CoA ligase (hexadecenoate transport via vectoral Co-A coupling) (FACOAL161t2pp)
   ATP [cytosol] + CoA [cytosol] + H+ [periplasm] + Hexadecenoate (n-C16:1) [periplasm] → AMP [cytosol] + H+ [cytosol] + Hexadecenoyl-CoA (n-C16:1CoA) [cytosol] + Diphosphate [cytosol]
   Genes: WP_027005229.1 or WP_027007152.1 or WP_027008018.1 or WP_035130280.1

72. Fatty-acid-CoA thioesterase (hexadecenoate) (FACOAE161)
   H2O + Hexadecenoyl-CoA (n-C16:1CoA) → CoA + H+ + Hexadecenoate (n-C16:1)  (cytosol)

73. Fatty-acid-CoA ligase (octadecanoate transport via vectoral Co-A coupling) (FACOAL180t2pp)
   ATP [cytosol] + CoA [cytosol] + H+ [periplasm] + Octadecanoate (n-C18:0) [periplasm] → AMP [cytosol] + H+ [cytosol] + Diphosphate [cytosol] + Stearoyl-CoA (n-C18:0CoA) [cytosol]
   Genes: WP_027005229.1 or WP_027007152.1 or WP_027008018.1 or WP_035130280.1

74. Fatty-acid-CoA ligase (octadecenoate transport via vectoral Co-A coupling) (FACOAL181t2pp)
   ATP [cytosol] + CoA [cytosol] + H+ [periplasm] + Octadecenoate (n-C18:1) [periplasm] → AMP [cytosol] + H+ [cytosol] + Octadecenoyl-CoA (n-C18:1CoA) [cytosol] + Diphosphate [cytosol]
   Genes: WP_027005229.1 or WP_027007152.1 or WP_027008018.1 or WP_035130280.1

75. Fatty-acid-CoA ligase (hexanoate transport via vectoral Co-A coupling) (FACOAL60t2pp)
   ATP [cytosol] + CoA [cytosol] + H+ [periplasm] + Hexanoate (n-C6:0) [periplasm] → AMP [cytosol] + H+ [cytosol] + Hexanoyl-CoA (n-C6:0CoA) [cytosol] + Diphosphate [cytosol]
   Genes: WP_027005229.1 or WP_027007152.1 or WP_027008018.1 or WP_035130280.1

76. Fatty-acid-CoA ligase (octanoate transport via vectoral Co-A coupling) (FACOAL80t2pp)
   ATP [cytosol] + CoA [cytosol] + H+ [periplasm] + Octanoate (n-C8:0) [periplasm] → AMP [cytosol] + H+ [cytosol] + Octanoyl-CoA (n-C8:0CoA) [cytosol] + Diphosphate [cytosol]
   Genes: WP_027005229.1 or WP_027007152.1 or WP_027008018.1 or WP_035130280.1

77. Fatty-acid-CoA thioesterase (octanoate) (FACOAE80)
   H2O + Octanoyl-CoA (n-C8:0CoA) → CoA + H+ + Octanoate (n-C8:0)  (cytosol)

78. Glucosamine-1-phosphate N-acetyltransferase (G1PACT), EC 2.3.1.157
   Acetyl-CoA + D-Glucosamine 1-phosphate → N-Acetyl-D-glucosamine 1-phosphate + CoA + H+  (cytosol)
   Genes: WP_081691124.1

79. UDP-N-acetylglucosamine diphosphorylase (UAGDP), EC 2.7.7.23
   N-Acetyl-D-glucosamine 1-phosphate + H+ + UTP → Diphosphate + UDP-N-acetyl-D-glucosamine  (cytosol)
   Genes: WP_081691124.1

80. UDP-N-acetylglucosamine 1-carboxyvinyltransferase (UAGCVT), EC 2.5.1.7
   Phosphoenolpyruvate + UDP-N-acetyl-D-glucosamine → Phosphate + UDP-N-acetyl-3-O-(1-carboxyvinyl)-D-glucosamine  (cytosol)
   Genes: WP_027007276.1

81. UDP-N-acetylenolpyruvoylglucosamine reductase (UAPGR), EC 1.3.1.98
   H+ + NADPH + UDP-N-acetyl-3-O-(1-carboxyvinyl)-D-glucosamine → NADP+ + UDP-N-acetylmuramate  (cytosol)
   Genes: WP_027004635.1

82. UDP-N-acetylmuramoyl-L-alanine synthetase (UAMAS), EC 6.3.2.8
   L-Alanine + ATP + UDP-N-acetylmuramate → ADP + H+ + Phosphate + UDP-N-acetylmuramoyl-L-alanine  (cytosol)
   Genes: WP_081691016.1

83. UDP-N-acetylmuramoyl-L-alanyl-D-glutamate synthetase (UAMAGS), EC 6.3.2.9
   ATP + D-Glutamate + UDP-N-acetylmuramoyl-L-alanine → ADP + H+ + Phosphate + UDP-N-acetylmuramoyl-L-alanyl-D-glutamate  (cytosol)
   Genes: WP_051223004.1

84. UDP-N-acetylmuramoyl-L-alanyl-D-glutamyl-meso-2,6-diaminopimelate synthetase (UAAGDS), EC 6.3.2.13
   Meso-2,6-Diaminoheptanedioate + ATP + UDP-N-acetylmuramoyl-L-alanyl-D-glutamate → ADP + H+ + Phosphate + UDP-N-acetylmuramoyl-L-alanyl-D-gamma-glutamyl-meso-2,6-diaminopimelate  (cytosol)
   Genes: WP_027007065.1 or WP_027007448.1

85. Alpha-D-glucose cytidylyltransferase (G1PCTYT), EC 2.7.7.33
   CTP + D-Glucose 1-phosphate + H+ ⇌ Diphosphate + CDP-glucose  (cytosol)
   Genes: WP_027005378.1

86. CDP glucose 4 6 dehydratase (CDPGLC46DH), EC 4.2.1.45
   CDP-glucose → H2O + CDP-4-dehydro-6-deoxy-D-glucose  (cytosol)

87. CDP 4 dehydro 6 deoxyglucose reductase (CDP4D6DGLCRx)
   H+ + NADH + CDP-4-dehydro-6-deoxy-D-glucose → H2O + NAD+ + CDP-4-dehydro-3-6-dideoxy-D-glucose  (cytosol)

88. CDP abequose synthase (CDPABEQS)
   H+ + NADH + CDP-4-dehydro-3-6-dideoxy-D-glucose → NAD+ + CDP-abequose  (cytosol)

89. Abequosyl transferase (UDCPAT)
   CDP-abequose + Undecaprenyl diphosphate galactose-rhamnose-mannose → CDP + H+ + Undecaprenyl diphosphate galactose-rhamnose-mannose-abequose  (cytosol)

90. O-antigen Acetyl-Transferase (OACT)
   Acetyl-CoA + Undecaprenyl diphosphate galactose-rhamnose-mannose-abequose → CoA + Undecaprenyl diphosphate galactose-rhamnose-mannose-abequose-acetyl  (cytosol)

91. Glucose-1-phosphate thymidylyltransferase (G1PTT), EC 2.7.7.24
   DTTP + D-Glucose 1-phosphate + H+ → DTDPglucose + Diphosphate  (cytosol)
   Genes: WP_027005378.1 or WP_051221776.1

92. DTDPglucose 4,6-dehydratase (TDPGDH), EC 4.2.1.46
   DTDPglucose → DTDP-4-dehydro-6-deoxy-D-glucose + H2O  (cytosol)
   Genes: WP_027005199.1 or WP_027008434.1 or WP_035125888.1 or WP_081690526.1

93. DTDP-4-dehydrorhamnose 3,5-epimerase (TDPDRE), EC 5.1.3.13
   DTDP-4-dehydro-6-deoxy-D-glucose → DTDP-4-dehydro-6-deoxy-L-mannose  (cytosol)
   Genes: WP_027005383.1

94. DTDP-4-dehydrorhamnose reductase (TDPDRR), EC 1.1.1.133
   DTDP-4-dehydro-6-deoxy-L-mannose + H+ + NADPH → DTDP-L-rhamnose + NADP+  (cytosol)
   Genes: WP_027005170.1

95. Rhamnosyl transferase (UDCPRT)
   DTDP-L-rhamnose + Undecaprenyl diphosphate galactose → DTDP + H+ + Undecaprenyl diphosphate galactose-rhamnose  (cytosol)

96. Mannosyl transferase (UDCPMT)
   GDP-D-mannose + Undecaprenyl diphosphate galactose-rhamnose → GDP + H+ + Undecaprenyl diphosphate galactose-rhamnose-mannose  (cytosol)

97. UTP-glucose-1-phosphate uridylyltransferase (irreversible) (GALUi), EC 2.7.7.9
   D-Glucose 1-phosphate + H+ + UTP → Diphosphate + UDPglucose  (cytosol)
   Genes: WP_027005201.1 or WP_051223341.1

98. UDPglucose 6-dehydrogenase (UDPGD), EC 1.1.1.22
   H2O + 2 NAD+ + UDPglucose → 3 H+ + 2 NADH + UDP-D-glucuronate  (cytosol)
   Genes: WP_027005034.1 or WP_035127663.1

99. Glutamine-fructose-6-phosphate transaminase (GF6PTA), EC 2.6.1.16
   D-Fructose 6-phosphate + L-Glutamine → D-Glucosamine 6-phosphate + L-Glutamate  (cytosol)
   Genes: WP_027005713.1 or WP_027006042.1 or WP_027006185.1 or WP_027008295.1

100. Phosphoglucosamine mutase (PGAMT), EC 5.4.2.10
   D-Glucosamine 1-phosphate ⇌ D-Glucosamine 6-phosphate  (cytosol)
   Genes: WP_027006041.1

101. Glutamate racemase (GLUR), EC 5.1.1.3
   D-Glutamate ⇌ L-Glutamate  (cytosol)
   Genes: WP_051222242.1

102. Murein D,D-carboxypeptidase (murein5px4p) (periplasm) (MDDCP1ex), EC 3.4.16.4
   H2O + Two disacharide linked murein units, pentapeptide crosslinked tetrapeptide (A2pm->D-ala) (middle of chain) → D-Alanine + Two disacharide linked murein units, tetrapeptide corsslinked tetrapeptide (A2pm->D-ala) (middle of chain)  (extracellular space)
   Genes: WP_027006034.1

103. Murein D,D-carboxypeptidase (murein5px4px4p) (periplasm) (MDDCP2ex), EC 3.4.16.4
   H2O + Three disacharide linked murein units (pentapeptide crosslinked tetrapeptide (A2pm->D-ala) tetrapeptide corsslinked tetrapeptide (A2pm->D-ala)) (middle of chain) → D-Alanine + Three disacharide linked murein units (tetrapeptide crosslinked tetrapeptide (A2pm->D-ala) & tetrapeptide corsslinked tetrapeptide (A2pm->D-ala)) (middle of chain)  (extracellular space)
   Genes: WP_027006034.1

104. Murein D,D-carboxypeptidase (murein5p5p) (periplasm) (MDDCP3ex), EC 3.4.16.4
   H2O + Two linked disacharide pentapeptide murein units (uncrosslinked, middle of chain) → D-Alanine + Two linked disacharide pentapeptide and tetrapeptide murein units (uncrosslinked, middle of chain)  (extracellular space)
   Genes: WP_027006034.1

105. Murein D,D-carboxypeptidase (murein5p4p) (periplasm) (MDDCP4ex), EC 3.4.16.4
   H2O + Two linked disacharide pentapeptide and tetrapeptide murein units (uncrosslinked, middle of chain) → D-Alanine + Two linked disacharide tetrapeptide murein units (uncrosslinked, middle of chain)  (extracellular space)
   Genes: WP_027006034.1

106. Murein D,D-carboxypeptidase (murein5p3p) (periplasm) (MDDCP5ex), EC 3.4.16.4
   H2O + Two linked disacharide pentapeptide and tripeptide murein units (uncrosslinked, middle of chain) → D-Alanine + Two linked disacharide tetrapeptide and tripeptide murein units (uncrosslinked, middle of chain)  (extracellular space)
   Genes: WP_027006034.1

107. Myo-inositol 1-phosphatase (MI1PP), EC 3.1.3.25
   H2O + 1D-myo-Inositol 1-phosphate → Myo-Inositol + Phosphate  (cytosol)
   Genes: WP_027005158.1 or WP_035127840.1

108. Undecaprenyl-diphosphatase (UDCPDP)
   H2O + Undecaprenyl diphosphate → H+ + Phosphate + Undecaprenyl phosphate  (cytosol)
   Genes: WP_027005415.1 or WP_051222378.1 or WP_081690444.1

109. Undecaprenol-phosphate galactosephosphotransferase (UDCPGT)
   2 H+ + Undecaprenyl phosphate + UDPgalactose → UMP + Undecaprenyl diphosphate galactose  (cytosol)

110. GDP-mannose phyrophosphatase (GDPMNP), EC 3.6.1.21
   GDP-D-mannose + H2O → GMP + 2 H+ + D-Mannose 1-phosphate  (cytosol)
   Genes: WP_027005405.1

111. Mannose-1-phosphate guanylyltransferase (GDP) (MAN1PT2), EC 2.7.7.22
   GDP + H+ + D-Mannose 1-phosphate → GDP-D-mannose + Phosphate  (cytosol)
   Genes: WP_027006511.1 or WP_027006530.1